Cardiolipin Biosynthesis CL(i-12:0/a-17:0/a-25:0/i-22:0) (SMP0050197, PW051105)

Organism: Homo sapiens
Category: Disease

Reactions
1. NADH + Dihydroxyacetone phosphate + Hydrogen Ion => NAD + Glycerol 3-phosphate; enzyme: Glycerol-3-phosphate dehydrogenase [NAD(+)], cytoplasmic (GPD1)
2. Isododecanoyl-CoA + Glycerol 3-phosphate => Coenzyme A + LPA(i-12:0/0:0); enzyme: Glycerol-3-phosphate acyltransferase 1, mitochondrial (GPAM)
3. LPA(i-12:0/0:0) + Anteisoheptadecanoyl-CoA => Coenzyme A + PA(i-12:0/a-17:0); enzyme: 1-acyl-sn-glycerol-3-phosphate acyltransferase epsilon (AGPAT5)
4. Cytidine triphosphate + PA(i-12:0/a-17:0) => CDP-DG(i-12:0/a-17:0) + Pyrophosphate; enzyme: Phosphatidate cytidylyltransferase 2 (CDS2); EC 2.7.7.41
5. CDP-DG(i-12:0/a-17:0) + Glycerol 3-phosphate => Cytidine monophosphate + PGP(i-12:0/a-17:0); enzyme: CDP-diacylglycerol--glycerol-3-phosphate 3-phosphatidyltransferase, mitochondrial (PGS1); EC 2.7.8.5
6. Water + PGP(i-12:0/a-17:0) => Phosphate + PG(i-12:0/a-17:0); enzyme: Phosphatidylglycerophosphatase and protein-tyrosine phosphatase 1 (PTPMT1)
7. CDP-DG(a-25:0/i-22:0) + PG(i-12:0/a-17:0) => Cytidine monophosphate + CL(i-12:0/a-17:0/a-25:0/i-22:0); enzyme: Cardiolipin synthase (CRLS1)

Linked pathways
Glycolysis via Dihydroxyacetone phosphate

Proteins
Phosphatidate cytidylyltransferase 2 (CDS2, O95674); Cardiolipin synthase (CRLS1, Q9UJA2); CDP-diacylglycerol--glycerol-3-phosphate 3-phosphatidyltransferase, mitochondrial (PGS1, Q32NB8); Glycerol-3-phosphate acyltransferase 1, mitochondrial (GPAM, Q9HCL2); Glycerol-3-phosphate dehydrogenase [NAD(+)], cytoplasmic (GPD1, P21695); Phosphatidylglycerophosphatase and protein-tyrosine phosphatase 1 (PTPMT1, Q8WUK0); 1-acyl-sn-glycerol-3-phosphate acyltransferase epsilon (AGPAT5, Q9NUQ2)

Metabolites
Anteisoheptadecanoyl-CoA; CDP-DG(a-25:0/i-22:0); CDP-DG(i-12:0/a-17:0); CL(i-12:0/a-17:0/a-25:0/i-22:0); Coenzyme A; Cytidine monophosphate; Cytidine triphosphate; Dihydroxyacetone phosphate; Glycerol 3-phosphate; Hydrogen Ion; Isododecanoyl-CoA; LPA(i-12:0/0:0); NAD; NADH; PA(i-12:0/a-17:0); PG(i-12:0/a-17:0); PGP(i-12:0/a-17:0); Phosphate; Pyrophosphate; Water

Description
Cardiolipin (CL) is an important component of the inner mitochondrial membrane where it constitutes about 20% of the total lipid composition. It is essential for the optimal function of numerous enzymes that are involved in mitochondrial energy metabolism. (Wikipedia) Cardiolipin biosynthesis occurs mainly in the mitochondria, but there also exists an alternative synthesis route for CDP-diacylglycerol that takes place in the endoplasmic reticulum. This second route may supplement this pathway. All membrane-localized enzymes are coloured dark green in the image. First, dihydroxyacetone phosphate (or glycerone phosphate) from glycolysis is used by the cytosolic enzyme glycerol-3-phosphate dehydrogenase [NAD(+)] to synthesize sn-glycerol 3-phosphate. Second, the mitochondrial outer membrane enzyme glycerol-3-phosphate acyltransferase esterifies an acyl-group to the sn-1 position of sn-glycerol 3-phosphate to form 1-acyl-sn-glycerol 3-phosphate (lysophosphatidic acid or LPA). Third, the enzyme 1-acyl-sn-glycerol-3-phosphate acyltransferase converts LPA into phosphatidic acid (PA or 1,2-diacyl-sn-glycerol 3-phosphate) by esterifying an acyl-group to the sn-2 position of the glycerol backbone. PA is then transferred to the inner mitochondrial membrane to continue cardiolipin synthesis. Fourth, magnesium-dependent phosphatidate cytidylyltransferase catalyzes the conversion of PA into CDP-diacylglycerol. Fifth, CDP-diacylglycerol--glycerol-3-phosphate 3-phosphatidyltransferase synthesizes phosphatidylglycerophosphate (PGP). Sixth, phosphatidylglycerophosphatase and protein-tyrosine phosphatase dephosphorylates PGP to form phosphatidylglycerol (PG). Last, cardiolipin synthase catalyzes the synthesis of cardiolipin by transferring a phosphatidyl group from a second CDP-diacylglycerol to PG. It requires a divalent metal cation cofactor. Newly synthesized cardiolipins undergo remodeling, a process carried out by the enzyme tafazzin. A mutated tafazzin gene disrupts this post-synthetic remodeling and causes Barth syndrome (BTHS), an X-linked human disease (PMID: 16973164). BTHS patients seem to lack acyl specificity and consequently, many potential cardiolipin species can exist (PMID: 16226238).

References
PMID 16678169, PMID 21173190, PMID 22409430, PMID 18238778, PMID 16460752, PMID 24549054, PMID 7772607, PMID 14702039, PMID 17974005